Fatty acid biosynthesis in an organism or community that the file does not name
Subsystem of bin16.fa_assembly.RAST.mdl (vicru93/Community-scale-metabolic-modelling-in-AD), a genome-scale metabolic model of an organism or community that the file does not name. It holds 35 reactions and 38 genes.
The model file names no subsystems; reactions are grouped by the subsystem or pathway that their identifiers have in BiGG, VMH, KEGG or MetaCyc, so a group may be only a fragment of its pathway.

1. (3R)-3-Hydroxybutanoyl-[acyl-carrier-protein] hydro-lyase (rxn05334_c0), EC 2.3.1.85, 4.2.1.58, 2.3.1.86, 4.2.1.59, 4.2.1.61
   (R)-3-Hydroxyoctanoyl-[acyl-carrier protein] ⇌ H2O + (2E)-Octenoyl-[acp]  (cytosol)
   Genes: bin16.fa_assembly.RAST.CDS.451_mRNA and bin16.fa_assembly.RAST.CDS.451

2. Octanoyl-[acyl-carrier protein]:malonyl-CoA C-acyltransferase(decarboxylating, oxoacyl- and enoyl-reducing) (rxn05325_c0), EC 1.3.1.9, 2.3.1.86
   NADH + H+ + (2E)-Octenoyl-[acp] → NAD + Octanoyl-ACP  (cytosol)
   Genes: bin16.fa_assembly.RAST.CDS.447

3. Octanoyl-[acyl-carrier protein]:malonyl-[acyl-carrier-protein] C-acyltransferase (decarboxylating) (rxn05343_c0), EC 2.3.1.41, 2.3.1.85, 2.3.1.86, 2.3.1.179, 2.3.1.180
   Octanoyl-ACP + Malonyl-acyl-carrierprotein- → CO2 + 3-oxodecanoyl-acp + ACP  (cytosol)
   Genes: (bin16.fa_assembly.RAST.CDS.446 and bin16.fa_assembly.RAST.CDS.446_mRNA) or (bin16.fa_assembly.RAST.CDS.450_mRNA and bin16.fa_assembly.RAST.CDS.450)

4. (3R)-3-Hydroxydecanoyl-[acyl-carrier-protein]:NADP+ oxidoreductase (rxn05338_c0), EC 1.1.1.100, 2.3.1.85, 2.3.1.86
   NADP + (R)-3-Hydroxydecanoyl-[acyl-carrier protein] ⇌ NADPH + H+ + 3-oxodecanoyl-acp  (cytosol)
   Genes: (bin16.fa_assembly.RAST.CDS.779 and bin16.fa_assembly.RAST.CDS.710 and bin16.fa_assembly.RAST.CDS.616_mRNA and bin16.fa_assembly.RAST.CDS.616 and bin16.fa_assembly.RAST.CDS.779_mRNA and bin16.fa_assembly.RAST.CDS.710_mRNA) or bin16.fa_assembly.RAST.CDS.449

5. Malonyl-CoA:[acyl-carrier-protein] S-malonyltransferase (rxn05465_c0), EC 2.3.1.39, 2.3.1.85, 2.3.1.86
   H+ + Malonyl-CoA + ACP ⇌ CoA + Malonyl-acyl-carrierprotein-  (cytosol)
   Genes: bin16.fa_assembly.RAST.CDS.445 and bin16.fa_assembly.RAST.CDS.445_mRNA and bin16.fa_assembly.RAST.CDS.671 and bin16.fa_assembly.RAST.CDS.671_mRNA

6. butyryl-[acyl-carrier protein]:malonyl-[acyl-carrier-protein] C-acyltransferase (decarboxylating) (rxn05346_c0), EC 2.3.1.41, 2.3.1.85, 2.3.1.86, 2.3.1.179, 2.3.1.180
   Butyryl-ACP + Malonyl-acyl-carrierprotein- → CO2 + 3-Oxohexanoyl-[acp] + ACP  (cytosol)
   Genes: (bin16.fa_assembly.RAST.CDS.446 and bin16.fa_assembly.RAST.CDS.446_mRNA) or (bin16.fa_assembly.RAST.CDS.450_mRNA and bin16.fa_assembly.RAST.CDS.450)

7. (3R)-3-Hydroxyhexanoyl-[acyl-carrier-protein]:NADP+ oxidoreductase (rxn05337_c0), EC 1.1.1.100, 2.3.1.85, 2.3.1.86
   NADP + D-3-Hydroxyhexanoyl-[acp] ⇌ NADPH + 3-Oxohexanoyl-[acp]  (cytosol)
   Genes: (bin16.fa_assembly.RAST.CDS.779 and bin16.fa_assembly.RAST.CDS.710 and bin16.fa_assembly.RAST.CDS.616_mRNA and bin16.fa_assembly.RAST.CDS.616 and bin16.fa_assembly.RAST.CDS.779_mRNA and bin16.fa_assembly.RAST.CDS.710_mRNA) or bin16.fa_assembly.RAST.CDS.449

8. acetyl-CoA:[acyl-carrier-protein] S-acetyltransferase (rxn05349_c0), EC 2.3.1.85, 2.3.1.86, 2.3.1.38, 2.3.1.179, 2.3.1.180
   Acetyl-CoA + ACP ⇌ CoA + Acetyl-ACP  (cytosol)
   Genes: bin16.fa_assembly.RAST.CDS.445 and bin16.fa_assembly.RAST.CDS.445_mRNA and bin16.fa_assembly.RAST.CDS.671 and bin16.fa_assembly.RAST.CDS.671_mRNA

9. Acyl-[acyl-carrier-protein]:malonyl-[acyl-carrier-protein] C-acyltransferase (decarboxylating) (rxn05347_c0), EC 2.3.1.41, 2.3.1.85, 2.3.1.86, 2.3.1.179, 2.3.1.180
   Malonyl-acyl-carrierprotein- + Acetyl-ACP → CO2 + Acetoacetyl-ACP + ACP  (cytosol)
   Genes: (bin16.fa_assembly.RAST.CDS.446 and bin16.fa_assembly.RAST.CDS.446_mRNA) or (bin16.fa_assembly.RAST.CDS.450_mRNA and bin16.fa_assembly.RAST.CDS.450)

10. (3R)-3-Hydroxybutanoyl-[acyl-carrier protein]:NADP+ oxidoreductase (rxn05339_c0), EC 1.1.1.100, 2.3.1.85, 2.3.1.86
   NADP + (R)-3-Hydroxybutanoyl-[acyl-carrier protein] ⇌ NADPH + Acetoacetyl-ACP  (cytosol)
   Genes: (bin16.fa_assembly.RAST.CDS.779 and bin16.fa_assembly.RAST.CDS.710 and bin16.fa_assembly.RAST.CDS.616_mRNA and bin16.fa_assembly.RAST.CDS.616 and bin16.fa_assembly.RAST.CDS.779_mRNA and bin16.fa_assembly.RAST.CDS.710_mRNA) or bin16.fa_assembly.RAST.CDS.449

11. hexanoyl-[acyl-carrier protein]:malonyl-[acyl-carrier-protein] C-acyltransferase (decarboxylating) (rxn05350_c0), EC 2.3.1.41, 2.3.1.85, 2.3.1.86, 2.3.1.179, 2.3.1.180
   H+ + Hexanoyl-ACP + Malonyl-acyl-carrierprotein- → CO2 + 3-oxooctanoyl-acp + ACP  (cytosol)
   Genes: (bin16.fa_assembly.RAST.CDS.446 and bin16.fa_assembly.RAST.CDS.446_mRNA) or (bin16.fa_assembly.RAST.CDS.450_mRNA and bin16.fa_assembly.RAST.CDS.450)

12. (3R)-3-Hydroxyoctanoyl-[acyl-carrier-protein]:NADP+ oxidoreductase (rxn05341_c0), EC 1.1.1.100, 2.3.1.85, 2.3.1.86
   NADP + (R)-3-Hydroxyoctanoyl-[acyl-carrier protein] ⇌ NADPH + H+ + 3-oxooctanoyl-acp  (cytosol)
   Genes: (bin16.fa_assembly.RAST.CDS.779 and bin16.fa_assembly.RAST.CDS.710 and bin16.fa_assembly.RAST.CDS.616_mRNA and bin16.fa_assembly.RAST.CDS.616 and bin16.fa_assembly.RAST.CDS.779_mRNA and bin16.fa_assembly.RAST.CDS.710_mRNA) or bin16.fa_assembly.RAST.CDS.449

13. FabH (rxn08766_c0), EC 2.3.1.180
   Acetyl-CoA + Malonyl-acyl-carrierprotein- → CoA + CO2 + Acetoacetyl-ACP  (cytosol)
   Genes: bin16.fa_assembly.RAST.CDS.446

14. Decanoyl-[acyl-carrier protein]:malonyl-[acyl-carrier-protein] C-acyltransferase (decarboxylating) (rxn05348_c0), EC 2.3.1.41, 2.3.1.85, 2.3.1.86, 2.3.1.179, 2.3.1.180
   Decanoyl-ACP + Malonyl-acyl-carrierprotein- → CO2 + 3-oxododecanoyl-acp + ACP  (cytosol)
   Genes: (bin16.fa_assembly.RAST.CDS.446 and bin16.fa_assembly.RAST.CDS.446_mRNA) or (bin16.fa_assembly.RAST.CDS.450_mRNA and bin16.fa_assembly.RAST.CDS.450)

15. (3R)-3-Hydroxydodecanoyl-[acyl-carrier-protein]:NADP+ oxidoreductase (rxn05340_c0), EC 1.1.1.100, 2.3.1.85, 2.3.1.86
   NADP + D-3-Hydroxydodecanoyl-[acp] ⇌ NADPH + 3-oxododecanoyl-acp  (cytosol)
   Genes: (bin16.fa_assembly.RAST.CDS.779 and bin16.fa_assembly.RAST.CDS.710 and bin16.fa_assembly.RAST.CDS.616_mRNA and bin16.fa_assembly.RAST.CDS.616 and bin16.fa_assembly.RAST.CDS.779_mRNA and bin16.fa_assembly.RAST.CDS.710_mRNA) or bin16.fa_assembly.RAST.CDS.449

16. dodecanoyl-[acyl-carrier-protein]:malonyl-[acyl-carrier-protein] C-acyltransferase (decarboxylating) (rxn05345_c0), EC 2.3.1.41, 2.3.1.85, 2.3.1.86, 2.3.1.179, 2.3.1.180
   Dodecanoyl-ACP + Malonyl-acyl-carrierprotein- → CO2 + 3-oxotetradecanoyl-acp + ACP  (cytosol)
   Genes: (bin16.fa_assembly.RAST.CDS.446 and bin16.fa_assembly.RAST.CDS.446_mRNA) or (bin16.fa_assembly.RAST.CDS.450_mRNA and bin16.fa_assembly.RAST.CDS.450)

17. (3R)-3-Hydroxytetradecanoyl-[acyl-carrier-protein]:NADP+ oxidoreductase (rxn05342_c0), EC 1.1.1.100, 2.3.1.85, 2.3.1.86
   NADP + HMA ⇌ NADPH + 3-oxotetradecanoyl-acp  (cytosol)
   Genes: (bin16.fa_assembly.RAST.CDS.779 and bin16.fa_assembly.RAST.CDS.710 and bin16.fa_assembly.RAST.CDS.616_mRNA and bin16.fa_assembly.RAST.CDS.616 and bin16.fa_assembly.RAST.CDS.779_mRNA and bin16.fa_assembly.RAST.CDS.710_mRNA) or bin16.fa_assembly.RAST.CDS.449

18. Tetradecanoyl-[acyl-carrier protein]:malonyl-[acyl-carrier-protein] C-acyltransferase (decarboxylating) (rxn05344_c0), EC 2.3.1.41, 2.3.1.85, 2.3.1.86, 2.3.1.179, 2.3.1.180
   Myristoyl-ACP + Malonyl-acyl-carrierprotein- → CO2 + 3-oxohexadecanoyl-acp + ACP  (cytosol)
   Genes: (bin16.fa_assembly.RAST.CDS.446 and bin16.fa_assembly.RAST.CDS.446_mRNA) or (bin16.fa_assembly.RAST.CDS.450_mRNA and bin16.fa_assembly.RAST.CDS.450)

19. (3R)-3-Hydroxypalmitoyl-[acyl-carrier-protein]:NADP+ oxidoreductase (rxn05336_c0), EC 1.1.1.100, 2.3.1.85, 2.3.1.86
   NADP + R-3-hydroxypalmitoyl-acyl-carrierprotein- ⇌ NADPH + 3-oxohexadecanoyl-acp  (cytosol)
   Genes: (bin16.fa_assembly.RAST.CDS.779 and bin16.fa_assembly.RAST.CDS.710 and bin16.fa_assembly.RAST.CDS.616_mRNA and bin16.fa_assembly.RAST.CDS.616 and bin16.fa_assembly.RAST.CDS.779_mRNA and bin16.fa_assembly.RAST.CDS.710_mRNA) or bin16.fa_assembly.RAST.CDS.449

20. biotin-carboxyl-carrier-protein:carbon-dioxide ligase (ADP-forming) (rxn06672_c0), EC 6.3.4.14
   ATP + H2CO3 + Holo-[carboxylase] → ADP + Phosphate + H+ + Carboxybiotin-carboxyl-carrier protein  (cytosol)
   Genes: bin16.fa_assembly.RAST.CDS.1441 and bin16.fa_assembly.RAST.CDS.1441_mRNA and bin16.fa_assembly.RAST.CDS.1442 and bin16.fa_assembly.RAST.CDS.1509 and bin16.fa_assembly.RAST.CDS.686 and bin16.fa_assembly.RAST.CDS.1442_mRNA and bin16.fa_assembly.RAST.CDS.1509_mRNA

21. (3R)-3-Hydroxybutanoyl-[acyl-carrier-protein] hydro-lyase (rxn05329_c0), EC 4.2.1.58
   (R)-3-Hydroxybutanoyl-[acyl-carrier protein] ⇌ H2O + But-2-enoyl-[acyl-carrier protein]  (cytosol)
   Genes: bin16.fa_assembly.RAST.CDS.451_mRNA and bin16.fa_assembly.RAST.CDS.451

22. Butyryl-[acyl-carrier protein]:malonyl-CoA C-acyltransferase(decarboxylating, oxoacyl- and enoyl-reducing) (rxn05322_c0), EC 1.3.1.9, 2.3.1.86
   NADH + 2 H+ + But-2-enoyl-[acyl-carrier protein] → NAD + Butyryl-ACP  (cytosol)
   Genes: bin16.fa_assembly.RAST.CDS.447

23. (3R)-3-Hydroxypalmitoyl-[acyl-carrier-protein] hydro-lyase (rxn05335_c0), EC 2.3.1.85, 4.2.1.59, 2.3.1.86, 4.2.1.61
   HMA ⇌ H2O + (2E)-Tetradecenoyl-[acp]  (cytosol)
   Genes: bin16.fa_assembly.RAST.CDS.451_mRNA and bin16.fa_assembly.RAST.CDS.451

24. Tetradecanoyl-[acyl-carrier protein]:malonyl-CoA C-acyltransferase(decarboxylating, oxoacyl- and enoyl-reducing) (rxn05323_c0), EC 1.3.1.9, 2.3.1.86
   NADH + 2 H+ + (2E)-Tetradecenoyl-[acp] → NAD + Myristoyl-ACP  (cytosol)
   Genes: bin16.fa_assembly.RAST.CDS.447

25. fatty-acid--CoA ligase (hexadecenoate), peroxisomal (rxn09450_c0)
   ATP + CoA + hexadecenoate → PPi + AMP + Hexadecenoyl-CoA  (cytosol)
   Genes: bin16.fa_assembly.RAST.CDS.1376 and bin16.fa_assembly.RAST.CDS.617 and bin16.fa_assembly.RAST.CDS.539_mRNA and bin16.fa_assembly.RAST.CDS.617_mRNA and bin16.fa_assembly.RAST.CDS.1188_mRNA and bin16.fa_assembly.RAST.CDS.1469 and bin16.fa_assembly.RAST.CDS.1188 and bin16.fa_assembly.RAST.CDS.1469_mRNA and bin16.fa_assembly.RAST.CDS.539 and bin16.fa_assembly.RAST.CDS.1376_mRNA

26. (3R)-3-Hydroxybutanoyl-[acyl-carrier-protein] hydro-lyase (rxn05330_c0), EC 2.3.1.85, 4.2.1.59, 4.2.1.58, 2.3.1.86
   D-3-Hydroxyhexanoyl-[acp] ⇌ H2O + (2E)-Hexenoyl-[acp]  (cytosol)
   Genes: bin16.fa_assembly.RAST.CDS.451_mRNA and bin16.fa_assembly.RAST.CDS.451

27. Hexanoyl-[acyl-carrier protein]:malonyl-CoA C-acyltransferase(decarboxylating, oxoacyl- and enoyl-reducing) (rxn05326_c0), EC 1.3.1.9, 2.3.1.86
   NADH + H+ + (2E)-Hexenoyl-[acp] → NAD + Hexanoyl-ACP  (cytosol)
   Genes: bin16.fa_assembly.RAST.CDS.447

28. Palmitate:CoA ligase (AMP-forming) (rxn00947_c0), EC 6.2.1.3
   ATP + CoA + Palmitate → PPi + AMP + H+ + Palmitoyl-CoA  (cytosol)
   Genes: bin16.fa_assembly.RAST.CDS.1376 and bin16.fa_assembly.RAST.CDS.617 and bin16.fa_assembly.RAST.CDS.539_mRNA and bin16.fa_assembly.RAST.CDS.617_mRNA and bin16.fa_assembly.RAST.CDS.1188_mRNA and bin16.fa_assembly.RAST.CDS.1469 and bin16.fa_assembly.RAST.CDS.1188 and bin16.fa_assembly.RAST.CDS.1469_mRNA and bin16.fa_assembly.RAST.CDS.539 and bin16.fa_assembly.RAST.CDS.1376_mRNA

29. (3R)-3-Hydroxybutanoyl-[acyl-carrier-protein] hydro-lyase (rxn05331_c0), EC 2.3.1.85, 4.2.1.58, 2.3.1.86, 4.2.1.59, 4.2.1.60, 4.2.1.61
   D-3-Hydroxydodecanoyl-[acp] ⇌ H2O + (2E)-Dodecenoyl-[acp]  (cytosol)
   Genes: bin16.fa_assembly.RAST.CDS.451_mRNA and bin16.fa_assembly.RAST.CDS.451

30. Dodecanoyl-[acyl-carrier protein]:malonyl-CoA C-acyltransferase(decarboxylating, oxoacyl- and enoyl-reducing) (rxn05324_c0), EC 1.3.1.9, 2.3.1.86
   NADH + 2 H+ + (2E)-Dodecenoyl-[acp] → NAD + Dodecanoyl-ACP  (cytosol)
   Genes: bin16.fa_assembly.RAST.CDS.447

31. Acetyl-CoA:carbon-dioxide ligase (ADP-forming) (rxn00533_c0), EC 6.4.1.2
   ATP + Acetyl-CoA + H2CO3 → ADP + Phosphate + H+ + Malonyl-CoA  (cytosol)
   Genes: bin16.fa_assembly.RAST.CDS.692 or (bin16.fa_assembly.RAST.CDS.692 and bin16.fa_assembly.RAST.CDS.1508 and bin16.fa_assembly.RAST.CDS.1508_mRNA)

32. (3R)-3-Hydroxypalmitoyl-[acyl-carrier-protein] hydro-lyase (rxn05332_c0), EC 2.3.1.85, 2.3.1.86, 4.2.1.61
   R-3-hydroxypalmitoyl-acyl-carrierprotein- ⇌ H2O + (2E)-Hexadecenoyl-[acp]  (cytosol)
   Genes: bin16.fa_assembly.RAST.CDS.451_mRNA and bin16.fa_assembly.RAST.CDS.451

33. Hexadecanoyl-[acyl-carrier protein]:malonyl-CoA C-acyltransferase(decarboxylating, oxoacyl- and enoyl-reducing) (rxn05328_c0), EC 1.3.1.9, 2.3.1.86
   NADH + H+ + (2E)-Hexadecenoyl-[acp] → NAD + hexadecanoyl-acp  (cytosol)
   Genes: bin16.fa_assembly.RAST.CDS.447

34. (3R)-3-Hydroxybutanoyl-[acyl-carrier-protein] hydro-lyase (rxn05333_c0), EC 2.3.1.85, 4.2.1.58, 2.3.1.86, 4.2.1.60, 4.2.1.61
   (R)-3-Hydroxydecanoyl-[acyl-carrier protein] ⇌ H2O + H+ + (2E)-Decenoyl-[acp]  (cytosol)
   Genes: bin16.fa_assembly.RAST.CDS.451_mRNA and bin16.fa_assembly.RAST.CDS.451

35. Decanoyl-[acyl-carrier protein]:malonyl-CoA C-acyltransferase(decarboxylating, oxoacyl- and enoyl-reducing) (rxn05327_c0), EC 1.3.1.9, 2.3.1.86
   NADH + 2 H+ + (2E)-Decenoyl-[acp] → NAD + Decanoyl-ACP  (cytosol)
   Genes: bin16.fa_assembly.RAST.CDS.447

Genes: bin16.fa_assembly.RAST.CDS.451_mRNA, bin16.fa_assembly.RAST.CDS.451, bin16.fa_assembly.RAST.CDS.446, bin16.fa_assembly.RAST.CDS.446_mRNA, bin16.fa_assembly.RAST.CDS.450_mRNA, bin16.fa_assembly.RAST.CDS.450, bin16.fa_assembly.RAST.CDS.1441, bin16.fa_assembly.RAST.CDS.1441_mRNA, bin16.fa_assembly.RAST.CDS.1442, bin16.fa_assembly.RAST.CDS.1509, bin16.fa_assembly.RAST.CDS.686, bin16.fa_assembly.RAST.CDS.1442_mRNA, bin16.fa_assembly.RAST.CDS.1509_mRNA, bin16.fa_assembly.RAST.CDS.447, bin16.fa_assembly.RAST.CDS.779, bin16.fa_assembly.RAST.CDS.710, bin16.fa_assembly.RAST.CDS.616_mRNA, bin16.fa_assembly.RAST.CDS.616, bin16.fa_assembly.RAST.CDS.779_mRNA, bin16.fa_assembly.RAST.CDS.710_mRNA, bin16.fa_assembly.RAST.CDS.449, bin16.fa_assembly.RAST.CDS.445, bin16.fa_assembly.RAST.CDS.445_mRNA, bin16.fa_assembly.RAST.CDS.671, bin16.fa_assembly.RAST.CDS.671_mRNA, bin16.fa_assembly.RAST.CDS.1376, bin16.fa_assembly.RAST.CDS.617, bin16.fa_assembly.RAST.CDS.539_mRNA, bin16.fa_assembly.RAST.CDS.617_mRNA, bin16.fa_assembly.RAST.CDS.1188_mRNA, bin16.fa_assembly.RAST.CDS.1469, bin16.fa_assembly.RAST.CDS.1188, bin16.fa_assembly.RAST.CDS.1469_mRNA, bin16.fa_assembly.RAST.CDS.539, bin16.fa_assembly.RAST.CDS.1376_mRNA, bin16.fa_assembly.RAST.CDS.692, bin16.fa_assembly.RAST.CDS.1508, bin16.fa_assembly.RAST.CDS.1508_mRNA